Metabolic pathways - Delphinapterus leucas (beluga whale) (part 4 of 15)
KEGG pathway dle01100
Organism: Delphinapterus leucas (beluga whale) (Eukaryotes > Animals > Mammals > Artiodactyla)
Projected from a reference pathway through KEGG orthologs, so not all of it need apply to this organism.

[C19-Steroid hormone biosynthesis (androgen backdoor pathway), pregnenolone => androsterone => dihydrotestosterone (module M00977, complete in this genome)]
7) Androstan-3alpha,17beta-diol <=> Dihydrotestosterone. Androstan-3alpha,17beta-diol + NAD+ <=> Dihydrotestosterone + NADH + H+ (R04330, EC 1.1.1.239, 1.1.1.-). Catalysed by 17beta-estradiol 17-dehydrogenase / all-trans-retinol dehydrogenase (NAD+) / 3alpha(17beta)-hydroxysteroid dehydrogenase (NAD+): HSD17B6; 11-cis-retinol dehydrogenase / 3alpha-hydroxysteroid dehydrogenase: RDH5 (111173906); retinol dehydrogenase / 3alpha-hydroxysteroid dehydrogenase: DHRS9 (111172833).

[Ubiquinone biosynthesis, eukaryotes, 4-hydroxybenzoate + polyprenyl-PP => ubiquinone (module M00128, complete in this genome)]
1) 4-Hydroxybenzoate + all-trans-Polyprenyl diphosphate <=> 4-Hydroxy-3-polyprenylbenzoate. all-trans-Polyprenyl diphosphate + 4-Hydroxybenzoate <=> 4-Hydroxy-3-polyprenylbenzoate + Diphosphate (R05000, EC 2.5.1.39). Catalysed by 4-hydroxybenzoate polyprenyltransferase: 111174086, COQ2 (111187624).
2) 4-Hydroxy-3-polyprenylbenzoate <=> 3,4-Dihydroxy-5-polyprenylbenzoate. 4-Hydroxy-3-polyprenylbenzoate + 2 Reduced [2Fe-2S] ferredoxin + Oxygen + 2 H+ <=> 3,4-Dihydroxy-5-polyprenylbenzoate + 2 Oxidized [2Fe-2S] ferredoxin + H2O (R08770, EC 1.14.15.45). Catalysed by 4-hydroxy-3-polyprenylbenzoate 5-hydroxylase / 2-methoxy-6-polyprenylphenol 4-hydroxylase: COQ6 (111176267).
3) 3,4-Dihydroxy-5-polyprenylbenzoate <=> 3-Methoxy-4-hydroxy-5-polyprenylbenzoate. 3,4-Dihydroxy-5-polyprenylbenzoate + S-Adenosyl-L-methionine <=> 3-Methoxy-4-hydroxy-5-polyprenylbenzoate + S-Adenosyl-L-homocysteine (R08771, EC 2.1.1.114). Catalysed by polyprenyldihydroxybenzoate methyltransferase / 3-demethylubiquinol 3-O-methyltransferase: COQ3 (111163938).
4) 3-Methoxy-4-hydroxy-5-polyprenylbenzoate <=> 2-Polyprenyl-6-methoxyphenol. 3-Methoxy-4-hydroxy-5-polyprenylbenzoate <=> 2-Polyprenyl-6-methoxyphenol + CO2 (R08772, EC 4.1.1.130). Catalysed by 4-hydroxy-3-methoxy-5-polyprenylbenzoate decarboxylase: COQ4 (111177169).
5) 2-Polyprenyl-6-methoxyphenol <=> 2-Methoxy-6-all-trans-polyprenyl-1,4-benzoquinol. 2-Polyprenyl-6-methoxyphenol + 2 Reduced [2Fe-2S] ferredoxin + Oxygen + 2 H+ <=> 2-Methoxy-6-all-trans-polyprenyl-1,4-benzoquinol + 2 Oxidized [2Fe-2S] ferredoxin + H2O (R13426, EC 1.14.15.46). Catalysed by 4-hydroxy-3-polyprenylbenzoate 5-hydroxylase / 2-methoxy-6-polyprenylphenol 4-hydroxylase: COQ6.
6) 2-Methoxy-6-all-trans-polyprenyl-1,4-benzoquinol <=> 5-Methoxy-2-methyl-3-(all-trans-polyprenyl)benzene-1,4-diol. S-Adenosyl-L-methionine + 2-Methoxy-6-all-trans-polyprenyl-1,4-benzoquinol <=> S-Adenosyl-L-homocysteine + 5-Methoxy-2-methyl-3-(all-trans-polyprenyl)benzene-1,4-diol (R09737, EC 2.1.1.201). Catalysed by 2-methoxy-6-polyprenyl-1,4-benzoquinol methylase: COQ5 (111162680).
7) 5-Methoxy-2-methyl-3-(all-trans-polyprenyl)benzene-1,4-diol => 2-Polyprenyl-3-methyl-6-methoxy-1,4-benzoquinone. Reaction R13456. No gene is listed for this step.
8) 2-Polyprenyl-3-methyl-6-methoxy-1,4-benzoquinone <=> 2-Polyprenyl-3-methyl-5-hydroxy-6-methoxy-1,4-benzoquinone. 2-Polyprenyl-3-methyl-6-methoxy-1,4-benzoquinone + NADH + Oxygen <=> 2-Polyprenyl-3-methyl-5-hydroxy-6-methoxy-1,4-benzoquinone + NAD+ + H2O (R13408, EC 1.14.13.253). Catalysed by 3-demethoxyubiquinone 3-hydroxylase (NADH): COQ7 (111163528).
9) 2-Polyprenyl-3-methyl-5-hydroxy-6-methoxy-1,4-benzoquinone <=> Ubiquinone. 2-Polyprenyl-3-methyl-5-hydroxy-6-methoxy-1,4-benzoquinone + S-Adenosyl-L-methionine <=> Ubiquinone + S-Adenosyl-L-homocysteine (R08781, EC 2.1.1.64). Catalysed by polyprenyldihydroxybenzoate methyltransferase / 3-demethylubiquinol 3-O-methyltransferase: COQ3.

[Ascorbate biosynthesis, animals, glucose-1P => ascorbate (module M00129, complete in this genome)]
1) D-Glucose 1-phosphate <=> UDP-glucose. UTP + D-Glucose 1-phosphate <=> Diphosphate + UDP-glucose (R00289, EC 2.7.7.9). Catalysed by UTP--glucose-1-phosphate uridylyltransferase: UGP2 (111186511).
2) UDP-glucose <=> UDP-glucuronate. Reaction R00286 (UGDH), as in step 1 of module M00014.
3) UDP-glucuronate <=> beta-D-Glucuronoside. Reaction R01383 (111168126, 111168146, 111168149, 111171956), as in step 2 of module M00014.
4) beta-D-Glucuronoside <=> D-Glucuronate. Reaction R01478 (GUSB, KL), as in step 3 of module M00014.
5) D-Glucuronate <=> L-Gulonate. Reaction R01481 (AKR1A1), as in step 4 of module M00014.
6) L-Gulonate <=> L-Gulono-1,4-lactone. L-Gulono-1,4-lactone + H2O <=> L-Gulonate (R02933, EC 3.1.1.17). Catalysed by gluconolactonase: RGN (111165549).
7) L-Gulono-1,4-lactone => Ascorbate. L-Gulono-1,4-lactone + Oxygen <=> L-xylo-Hexulonolactone + Hydrogen peroxide (R03184, EC 1.1.3.8). Catalysed by L-gulonolactone oxidase: 111185404. Then: Ascorbate <=> L-xylo-Hexulonolactone (R00647). Non-enzymatic. Alternatively: L-Gulono-1,4-lactone + Oxygen <=> Ascorbate + Hydrogen peroxide (R10053, EC 1.1.3.8). Catalysed by L-gulonolactone oxidase: 111185404.

[Tryptophan metabolism, tryptophan => kynurenine => 2-aminomuconate (module M00038, complete in this genome)]
1) L-Tryptophan <=> L-Formylkynurenine. Reaction R00678 (TDO2, IDO1, IDO2), as in step 1 of module M00912.
2) L-Formylkynurenine <=> L-Kynurenine. Reaction R01959 (AFMID), as in step 2 of module M00912.
3) L-Kynurenine <=> 3-Hydroxy-L-kynurenine. Reaction R01960 (KMO), as in step 3 of module M00912.
4) 3-Hydroxy-L-kynurenine <=> 3-Hydroxyanthranilate. Reaction R02668 (KYNU), as in step 4 of module M00912.
5) 3-Hydroxyanthranilate <=> 2-Amino-3-carboxymuconate semialdehyde. Reaction R02665 (HAAO), as in step 5 of module M00912.
6) 2-Amino-3-carboxymuconate semialdehyde <=> 2-Aminomuconate semialdehyde. 2-Amino-3-carboxymuconate semialdehyde <=> 2-Aminomuconate semialdehyde + CO2 (R04323, EC 4.1.1.45). Catalysed by aminocarboxymuconate-semialdehyde decarboxylase: ACMSD (111172704).
7) 2-Aminomuconate semialdehyde <=> 2-Aminomuconate. 2-Aminomuconate semialdehyde + NAD+ + H2O <=> 2-Aminomuconate + H+ + NADH (R03889, EC 1.2.1.32). Catalysed by aminomuconate-semialdehyde dehydrogenase: ALDH8A1 (111166009).

[C5 isoprenoid biosynthesis, mevalonate pathway (module M00095, complete in this genome)]
1) Acetyl-CoA <=> Acetoacetyl-CoA. Reaction R00238 (ACAT2, ACAT1, ACAA2, HADHB, ACAA1), as in step 28 of module M00087.
2) Acetoacetyl-CoA + Acetyl-CoA <=> (S)-3-Hydroxy-3-methylglutaryl-CoA. (S)-3-Hydroxy-3-methylglutaryl-CoA + CoA <=> Acetyl-CoA + H2O + Acetoacetyl-CoA (R01978, EC 2.3.3.10). Catalysed by hydroxymethylglutaryl-CoA synthase: HMGCS2 (111179877), HMGCS1 (111186939).
3) (S)-3-Hydroxy-3-methylglutaryl-CoA <=> (R)-Mevalonate. (R)-Mevalonate + CoA + 2 NADP+ <=> (S)-3-Hydroxy-3-methylglutaryl-CoA + 2 NADPH + 2 H+ (R02082, EC 1.1.1.34). Catalysed by hydroxymethylglutaryl-CoA reductase (NADPH): HMGCR (111185263).
4) (R)-Mevalonate <=> (R)-5-Phosphomevalonate. ATP + (R)-Mevalonate <=> ADP + (R)-5-Phosphomevalonate (R02245, EC 2.7.1.36). Catalysed by mevalonate kinase: MVK (111162690).
5) (R)-5-Phosphomevalonate <=> (R)-5-Diphosphomevalonate. ATP + (R)-5-Phosphomevalonate <=> ADP + (R)-5-Diphosphomevalonate (R03245, EC 2.7.4.2). Catalysed by phosphomevalonate kinase: PMVK (111167105).
6) (R)-5-Diphosphomevalonate <=> Isopentenyl diphosphate. ATP + (R)-5-Diphosphomevalonate <=> ADP + Orthophosphate + Isopentenyl diphosphate + CO2 (R01121, EC 4.1.1.33). Catalysed by diphosphomevalonate decarboxylase: MVD (111179400).
7) Isopentenyl diphosphate <=> Dimethylallyl diphosphate (R01123, EC 5.3.3.2). Catalysed by isopentenyl-diphosphate Delta-isomerase: IDI1 (111164683).

[Steroid hormone biosynthesis, cholesterol => pregnenolone => progesterone (module M00107, complete in this genome)]
1) Cholesterol <=> 20alpha-Hydroxycholesterol. Cholesterol + Oxygen + 2 H+ + 2 Reduced adrenal ferredoxin <=> 20alpha-Hydroxycholesterol + H2O + 2 Oxidized adrenal ferredoxin (R01454, EC 1.14.15.6). Catalysed by cholesterol monooxygenase (side-chain-cleaving): CYP11A1 (111177811).
2) 20alpha-Hydroxycholesterol <=> 20alpha,22beta-Dihydroxycholesterol. 20alpha-Hydroxycholesterol + Oxygen + 2 Reduced adrenal ferredoxin + 2 H+ <=> 20alpha,22beta-Dihydroxycholesterol + H2O + 2 Oxidized adrenal ferredoxin (R04854, EC 1.14.15.6). Catalysed by cholesterol monooxygenase (side-chain-cleaving): CYP11A1.
3) From the substrate of step 1: Cholesterol <=> 22(R)-Hydroxycholesterol. Cholesterol + Oxygen + 2 Reduced adrenal ferredoxin + 2 H+ <=> 22(R)-Hydroxycholesterol + H2O + 2 Oxidized adrenal ferredoxin (R02723, EC 1.14.15.6). Catalysed by cholesterol monooxygenase (side-chain-cleaving): CYP11A1.
4) 22(R)-Hydroxycholesterol <=> 20alpha,22beta-Dihydroxycholesterol. 22(R)-Hydroxycholesterol + Oxygen + 2 Reduced adrenal ferredoxin + 2 H+ <=> 20alpha,22beta-Dihydroxycholesterol + H2O + 2 Oxidized adrenal ferredoxin (R04855, EC 1.14.15.6). Catalysed by cholesterol monooxygenase (side-chain-cleaving): CYP11A1.
5) 20alpha,22beta-Dihydroxycholesterol <=> Pregnenolone. 20alpha,22beta-Dihydroxycholesterol + Oxygen + 2 Reduced adrenal ferredoxin + 2 H+ <=> 4-Methylpentanal + Pregnenolone + 2 H2O + 2 Oxidized adrenal ferredoxin (R03933, EC 1.14.15.6). Catalysed by cholesterol monooxygenase (side-chain-cleaving): CYP11A1.
6) Pregnenolone <=> Progesterone. Pregnenolone + NAD+ <=> Progesterone + NADH + H+ (R02216, EC 1.1.1.145, 5.3.3.1). Catalysed by 3beta-hydroxy-Delta5-steroid dehydrogenase / steroid Delta-isomerase: 111179902.

[C19/C18-Steroid hormone biosynthesis, pregnenolone => androstenedione => estrone (module M00110, complete in this genome)]
1) Pregnenolone <=> 17alpha-Hydroxypregnenolone. Reaction R03783 (CYP17A1), as in step 1 of module M00977.
2) 17alpha-Hydroxypregnenolone <=> Dehydroepiandrosterone. 17alpha-Hydroxypregnenolone + [Reduced NADPH---hemoprotein reductase] + Oxygen <=> Dehydroepiandrosterone + Acetate + [Oxidized NADPH---hemoprotein reductase] + H2O (R08517, EC 1.14.14.32). Catalysed by steroid 17alpha-monooxygenase / 17alpha-hydroxyprogesterone deacetylase: CYP17A1.
3) Dehydroepiandrosterone <=> Androstenedione. Dehydroepiandrosterone + NAD+ <=> Androstenedione + NADH + H+ (R01837, EC 1.1.1.145, 5.3.3.1). Catalysed by 3beta-hydroxy-Delta5-steroid dehydrogenase / steroid Delta-isomerase: 111179902.
4) Androstenedione <=> 19-Hydroxyandrost-4-ene-3,17-dione. Androstenedione + [Reduced NADPH---hemoprotein reductase] + Oxygen <=> 19-Hydroxyandrost-4-ene-3,17-dione + [Oxidized NADPH---hemoprotein reductase] + H2O (R01840, EC 1.14.14.14). Catalysed by aromatase: CYP19A1 (111170860), 111170861, 111171015.
5) 19-Hydroxyandrost-4-ene-3,17-dione <=> 19-Oxoandrost-4-ene-3,17-dione. 19-Hydroxyandrost-4-ene-3,17-dione + [Reduced NADPH---hemoprotein reductase] + Oxygen <=> 19-Oxoandrost-4-ene-3,17-dione + [Oxidized NADPH---hemoprotein reductase] + 2 H2O (R04759, EC 1.14.14.14). Catalysed by aromatase: CYP19A1, 111170861, 111171015.
6) 19-Oxoandrost-4-ene-3,17-dione <=> Estrone. 19-Oxoandrost-4-ene-3,17-dione + Oxygen + [Reduced NADPH---hemoprotein reductase] <=> Estrone + Formate + [Oxidized NADPH---hemoprotein reductase] + H2O (R02351, EC 1.14.14.14). Catalysed by aromatase: CYP19A1, 111170861, 111171015.

[Pyrimidine degradation, uracil => beta-alanine, thymine => 3-aminoisobutanoate (module M00046, complete in this genome)]
1) Uracil <=> 5,6-Dihydrouracil. 5,6-Dihydrouracil + NADP+ <=> Uracil + NADPH + H+ (R00978, EC 1.3.1.2). Catalysed by dihydropyrimidine dehydrogenase (NADP+): DPYD (111164012).
2) 5,6-Dihydrouracil <=> 3-Ureidopropionate. 5,6-Dihydrouracil + H2O <=> 3-Ureidopropionate (R02269, EC 3.5.2.2). Catalysed by dihydropyrimidinase: DPYS (111180351).
3) 3-Ureidopropionate <=> beta-Alanine. 3-Ureidopropionate + H2O <=> beta-Alanine + CO2 + Ammonia (R00905, EC 3.5.1.6). Catalysed by beta-ureidopropionase: UPB1 (111163012).
4) New starting compound: Thymine <=> (R)-5,6-Dihydrothymine. (R)-5,6-Dihydrothymine + NADP+ <=> Thymine + NADPH + H+ (R01415, EC 1.3.1.2). Catalysed by dihydropyrimidine dehydrogenase (NADP+): DPYD.
5) (R)-5,6-Dihydrothymine <=> (R)-3-Ureidoisobutyrate. (R)-5,6-Dihydrothymine + H2O <=> (R)-3-Ureidoisobutyrate (R03055, EC 3.5.2.2). Catalysed by dihydropyrimidinase: DPYS.
6) (R)-3-Ureidoisobutyrate <=> (R)-3-Amino-2-methylpropanoate. (R)-3-Ureidoisobutyrate + H2O <=> (R)-3-Amino-2-methylpropanoate + CO2 + Ammonia (R04666, EC 3.5.1.6). Catalysed by beta-ureidopropionase: UPB1.

[Tyrosine degradation, tyrosine => homogentisate (module M00044, complete in this genome)]
1) L-Tyrosine <=> 3-(4-Hydroxyphenyl)pyruvate. L-Tyrosine + 2-Oxoglutarate <=> 3-(4-Hydroxyphenyl)pyruvate + L-Glutamate (R00734, EC 2.6.1.1, 2.6.1.5). Catalysed by tyrosine aminotransferase: TAT; aspartate aminotransferase, cytoplasmic: GOT1 (111172411), GOT1L1 (111173616); aspartate aminotransferase, mitochondrial: GOT2 (111165383). Alternatively: L-Tyrosine + H2O + Oxygen <=> 3-(4-Hydroxyphenyl)pyruvate + Ammonia + Hydrogen peroxide (R00729, EC 1.4.3.2). Catalysed by L-amino-acid oxidase: 111175407, IL4I1 (111180588).
2) 3-(4-Hydroxyphenyl)pyruvate <=> Homogentisate. 3-(4-Hydroxyphenyl)pyruvate + Oxygen <=> Homogentisate + CO2 (R02521, EC 1.13.11.27). Catalysed by 4-hydroxyphenylpyruvate dioxygenase: HPD (111186944).
3) Homogentisate <=> 4-Maleylacetoacetate. Homogentisate + Oxygen <=> 4-Maleylacetoacetate (R02519, EC 1.13.11.5). Catalysed by homogentisate 1,2-dioxygenase: HGD (111168899).
4) 4-Maleylacetoacetate <=> 4-Fumarylacetoacetate (R03181, EC 5.2.1.2). Catalysed by maleylacetoacetate isomerase: GSTZ1 (111176218).
5) 4-Fumarylacetoacetate <=> Acetoacetate + Fumarate. Acetoacetate + Fumarate <=> 4-Fumarylacetoacetate + H2O (R01364, EC 3.7.1.2). Catalysed by fumarylacetoacetase: FAH (111164734).

[Tetrahydrobiopterin biosynthesis, GTP => BH4 (module M00842, complete in this genome)]
1) GTP <=> Formamidopyrimidine nucleoside triphosphate. GTP + H2O <=> Formamidopyrimidine nucleoside triphosphate (R00428, EC 3.5.4.16). Catalysed by GTP cyclohydrolase IA: GCH1 (111173139).
2) Formamidopyrimidine nucleoside triphosphate <=> 2,5-Diaminopyrimidine nucleoside triphosphate. Formamidopyrimidine nucleoside triphosphate + H2O <=> 2,5-Diaminopyrimidine nucleoside triphosphate + Formate (R05046, EC 3.5.4.16). Catalysed by GTP cyclohydrolase IA: GCH1.
3) 2,5-Diaminopyrimidine nucleoside triphosphate <=> 2,5-Diamino-6-(5'-triphosphoryl-3',4'-trihydroxy-2'-oxopentyl)-amino-4-oxopyrimidine (R05048, EC 3.5.4.16). Catalysed by GTP cyclohydrolase IA: GCH1.
4) 2,5-Diamino-6-(5'-triphosphoryl-3',4'-trihydroxy-2'-oxopentyl)-amino-4-oxopyrimidine <=> 7,8-Dihydroneopterin 3'-triphosphate. 7,8-Dihydroneopterin 3'-triphosphate + H2O <=> 2,5-Diamino-6-(5'-triphosphoryl-3',4'-trihydroxy-2'-oxopentyl)-amino-4-oxopyrimidine (R04639, EC 3.5.4.16). Catalysed by GTP cyclohydrolase IA: GCH1.
5) 7,8-Dihydroneopterin 3'-triphosphate <=> 6-Pyruvoyltetrahydropterin. 7,8-Dihydroneopterin 3'-triphosphate <=> 6-Pyruvoyltetrahydropterin + Triphosphate (R04286, EC 4.2.3.12). Catalysed by 6-pyruvoyltetrahydropterin/6-carboxytetrahydropterin synthase: PTS (111166935).
6) 6-Pyruvoyltetrahydropterin <=> Tetrahydrobiopterin. Tetrahydrobiopterin + 2 NADP+ <=> 6-Pyruvoyltetrahydropterin + 2 NADPH + 2 H+ (R08208, EC 1.1.1.153). Catalysed by sepiapterin reductase: SPR (111167923).

[Pyrimidine deoxyribonucleotide biosynthesis, UDP => dTTP (module M00938, complete in this genome)]
1) UDP <=> dUDP. Reaction R02018 (RRM1, RRM2, RRM2B, 115803136), as in step 7 of module M00053.
2) dUDP <=> dUTP. Reaction R02331 (NME2, NME1, NME7, NME6, NME4, NME3, AK9), as in step 8 of module M00053.
3) dUTP <=> dUMP. dUTP + H2O <=> dUMP + Diphosphate (R02100, EC 3.6.1.23). Catalysed by dUTP diphosphatase: DUT (111181622).
4) dUMP <=> dTMP. dUMP + 5,10-Methylenetetrahydrofolate <=> Dihydrofolate + dTMP (R02101, EC 2.1.1.45). Catalysed by thymidylate synthase: TYMS (111181448).
5) dTMP <=> dTDP. ATP + dTMP <=> ADP + dTDP (R02094, EC 2.7.4.9). Catalysed by dTMP kinase: DTYMK (111172018).
6) dTDP <=> dTTP. ATP + dTDP <=> ADP + dTTP (R02093, EC 2.7.4.6). Catalysed by nucleoside-diphosphate kinase: NME2, NME1, NME7, NME6, NME4, NME3; adenylate/nucleoside-diphosphate kinase: AK9.

[CMP-Neu5Ac/Neu5Gc biosynthesis, animals, UDP-GlcNAc => CMP-Neu5Ac => CMP-Neu5Gc (module M00955, complete in this genome)]
1) UDP-N-acetyl-alpha-D-glucosamine <=> N-Acetyl-D-mannosamine. UDP-N-acetyl-alpha-D-glucosamine + H2O <=> N-Acetyl-D-mannosamine + UDP (R00414, EC 3.2.1.183). Catalysed by bifunctional UDP-N-acetylglucosamine 2-epimerase / N-acetylmannosamine kinase: GNE (111188102).
2) N-Acetyl-D-mannosamine <=> N-Acetyl-D-mannosamine 6-phosphate. ATP + N-Acetyl-D-mannosamine <=> ADP + N-Acetyl-D-mannosamine 6-phosphate (R02705, EC 2.7.1.60). Catalysed by bifunctional UDP-N-acetylglucosamine 2-epimerase / N-acetylmannosamine kinase: GNE.
3) N-Acetyl-D-mannosamine 6-phosphate <=> N-Acetylneuraminate 9-phosphate. N-Acetylneuraminate 9-phosphate + Orthophosphate <=> N-Acetyl-D-mannosamine 6-phosphate + Phosphoenolpyruvate + H2O (R04435, EC 2.5.1.56, 2.5.1.57). Catalysed by sialic acid synthase: NANS (111187968).
4) N-Acetylneuraminate 9-phosphate <=> N-Acetylneuraminate. N-Acetylneuraminate 9-phosphate + H2O <=> N-Acetylneuraminate + Orthophosphate (R01805, EC 3.1.3.29). Catalysed by N-acylneuraminate-9-phosphatase: NANP (111185026).
5) N-Acetylneuraminate <=> CMP-N-acetylneuraminate. CTP + N-Acetylneuraminate <=> Diphosphate + CMP-N-acetylneuraminate (R01117, EC 2.7.7.43). Catalysed by N-acylneuraminate/3-deoxy-D-glycero-D-galacto-nononate cytidylyltransferase: 111176838, CMAS (111176839).
6) CMP-N-acetylneuraminate <=> CMP-N-glycoloylneuraminate. CMP-N-acetylneuraminate + 2 Ferrocytochrome b5 + Oxygen + 2 H+ <=> CMP-N-glycoloylneuraminate + 2 Ferricytochrome b5 + H2O (R01115, EC 1.14.18.2). Catalysed by CMP-N-acetylneuraminate monooxygenase: 111168554.

[C19-Steroid hormone biosynthesis, pregnenolone => testosterone => dihydrotestosterone (module M00976, complete in this genome)]
1) Pregnenolone <=> 17alpha-Hydroxypregnenolone. Reaction R03783 (CYP17A1), as in step 1 of module M00977.
2) 17alpha-Hydroxypregnenolone <=> Dehydroepiandrosterone. Reaction R08517 (CYP17A1), as in step 2 of module M00110.
3) Dehydroepiandrosterone <=> Androstenedione. Reaction R01837 (111179902), as in step 3 of module M00110.
4) Androstenedione <=> Testosterone. Testosterone + NAD+ <=> Androstenedione + NADH + H+ (R01836, EC 1.1.1.239, 1.1.1.51). Catalysed by aldo-keto reductase family 1 member C3: 111170128, 111170129; 17beta-estradiol 17-dehydrogenase / 3alpha(17beta)-hydroxysteroid dehydrogenase (NAD+): HSD17B2 (111179344); 17beta-estradiol 17-dehydrogenase / all-trans-retinol dehydrogenase (NAD+) / 3alpha(17beta)-hydroxysteroid dehydrogenase (NAD+): HSD17B6; 17beta-estradiol 17-dehydrogenase / 3alpha(17beta)-hydroxysteroid dehydrogenase (NAD+) / 3-oxoacyl-[acyl-carrier protein] reductase alpha subunit: HSD17B8 (111178672). Alternatively: Testosterone + NADP+ <=> Androstenedione + NADPH + H+ (R01838, EC 1.1.1.51, 1.1.1.64). Catalysed by aldo-keto reductase family 1 member C3: 111170128, 111170129; testosterone 17beta-dehydrogenase (NADP+): HSD17B3.
5) Testosterone <=> Dihydrotestosterone. Dihydrotestosterone + NADP+ <=> Testosterone + NADPH + H+ (R02497, EC 1.3.1.22). Catalysed by 3-oxo-5-alpha-steroid 4-dehydrogenase 1: SRD5A1; 3-oxo-5-alpha-steroid 4-dehydrogenase 2: SRD5A2 (111174761); 3-oxo-5-alpha-steroid 4-dehydrogenase 3 / polyprenol reductase: SRD5A3 (111169636).

[C21-Steroid hormone biosynthesis, progesterone => cortisol/cortisone (module M00109, complete in this genome)]
1) Progesterone <=> 17alpha-Hydroxyprogesterone. Progesterone + [Reduced NADPH---hemoprotein reductase] + Oxygen <=> 17alpha-Hydroxyprogesterone + [Oxidized NADPH---hemoprotein reductase] + H2O (R02211, EC 1.14.14.19). Catalysed by steroid 17alpha-monooxygenase / 17alpha-hydroxyprogesterone deacetylase: CYP17A1.
2) 17alpha-Hydroxyprogesterone <=> 11-Deoxycortisol. 17alpha-Hydroxyprogesterone + [Reduced NADPH---hemoprotein reductase] + Oxygen <=> 11-Deoxycortisol + [Oxidized NADPH---hemoprotein reductase] + H2O (R03326, EC 1.14.14.16). Catalysed by steroid 21-monooxygenase: CYP21A2 (111170705).
3) 11-Deoxycortisol <=> Cortisol. 11-Deoxycortisol + 2 Reduced ferredoxin + Oxygen + 2 H+ <=> Cortisol + 2 Oxidized ferredoxin + H2O (R02843, EC 1.14.15.4). Catalysed by steroid 11beta-monooxygenase: CYP11B2 (111165107).
4) Cortisol <=> Cortisone. Cortisol + NAD+ <=> Cortisone + NADH + H+ (R02834, EC 1.1.1.-). Catalysed by corticosteroid 11-beta-dehydrogenase isozyme 2: HSD11B2 (111179633). Alternatively: Cortisol + NADP+ <=> Cortisone + NADPH + H+ (R02836, EC 1.1.1.146). Catalysed by corticosteroid 11-beta-dehydrogenase isozyme 1: HSD11B1L (111165962), HSD11B1 (111184723).

[Urea cycle (module M00029, complete in this genome)]
1) Ammonia <=> Carbamoyl phosphate. 2 ATP + Ammonia + CO2 + H2O <=> 2 ADP + Orthophosphate + Carbamoyl phosphate (R00149, EC 6.3.4.16). Catalysed by carbamoyl-phosphate synthase (ammonia): CPS1 (111171789).
2) Carbamoyl phosphate + L-Ornithine <=> L-Citrulline. Carbamoyl phosphate + L-Ornithine <=> Orthophosphate + L-Citrulline (R01398, EC 2.1.3.3). Catalysed by ornithine carbamoyltransferase: OTC (111170458).
3) L-Citrulline + L-Aspartate <=> N-(L-Arginino)succinate. ATP + L-Citrulline + L-Aspartate <=> AMP + Diphosphate + N-(L-Arginino)succinate (R01954, EC 6.3.4.5). Catalysed by argininosuccinate synthase: ASS1 (111177121).
4) N-(L-Arginino)succinate <=> L-Arginine + Fumarate. N-(L-Arginino)succinate <=> Fumarate + L-Arginine (R01086, EC 4.3.2.1). Catalysed by argininosuccinate lyase: ASL (111182080).
5) L-Arginine <=> L-Ornithine + Urea. L-Arginine + H2O <=> L-Ornithine + Urea (R00551, EC 3.5.3.1). Catalysed by arginase: ARG1 (111165747), ARG2 (111173040).

[Guanine ribonucleotide biosynthesis, IMP => GDP,GTP (module M00050, complete in this genome)]
1) IMP <=> Xanthosine 5'-phosphate. IMP + NAD+ + H2O <=> Xanthosine 5'-phosphate + NADH + H+ (R01130, EC 1.1.1.205). Catalysed by IMP dehydrogenase: 111171790, IMPDH2 (111174415), IMPDH1 (111178750).
2) Xanthosine 5'-phosphate <=> GMP. ATP + Xanthosine 5'-phosphate + Ammonia <=> AMP + Diphosphate + GMP (R01230, EC 6.3.5.2). Catalysed by GMP synthase (glutamine-hydrolysing): GMPS (111174702). Alternatively: ATP + Xanthosine 5'-phosphate + L-Glutamine + H2O <=> AMP + Diphosphate + GMP + L-Glutamate (R01231, EC 6.3.5.2). Catalysed by GMP synthase (glutamine-hydrolysing): GMPS.
3) GMP <=> GDP. ATP + GMP <=> ADP + GDP (R00332, EC 2.7.4.8). Catalysed by guanylate kinase: GUK1 (111169308).
4) GDP <=> GTP. ATP + GDP <=> ADP + GTP (R00330, EC 2.7.4.6). Catalysed by nucleoside-diphosphate kinase: NME2, NME1, NME7, NME6, NME4, NME3; adenylate/nucleoside-diphosphate kinase: AK9.

[Pyrimidine ribonucleotide biosynthesis, UMP => UDP/UTP,CDP/CTP (module M00052, complete in this genome)]
1) UMP <=> UDP. ATP + UMP <=> ADP + UDP (R00158, EC 2.7.4.14). Catalysed by UMP-CMP kinase: CMPK1 (111175780); UMP-CMP kinase 2, mitochondrial: CMPK2 (111171354).
2) UDP <=> UTP. ATP + UDP <=> ADP + UTP (R00156, EC 2.7.4.6). Catalysed by nucleoside-diphosphate kinase: NME2, NME1, NME7, NME6, NME4, NME3; adenylate/nucleoside-diphosphate kinase: AK9.
3) UTP <=> CTP. ATP + UTP + Ammonia <=> ADP + Orthophosphate + CTP (R00571, EC 6.3.4.2). Catalysed by CTP synthase: CTPS2 (111168928), CTPS1 (111175664). Alternatively: ATP + UTP + L-Glutamine + H2O <=> ADP + Orthophosphate + CTP + L-Glutamate (R00573, EC 6.3.4.2). Catalysed by CTP synthase: CTPS2, CTPS1.
4) CTP <=> CDP. ATP + CDP <=> ADP + CTP (R00570, EC 2.7.4.6). Catalysed by nucleoside-diphosphate kinase: NME2, NME1, NME7, NME6, NME4, NME3; adenylate/nucleoside-diphosphate kinase: AK9.

[C1-unit interconversion, eukaryotes (module M00141, complete in this genome)]
1) Tetrahydrofolate <=> 5,10-Methylenetetrahydrofolate. 5,10-Methylenetetrahydrofolate + Glycine + H2O <=> Tetrahydrofolate + L-Serine (R00945, EC 2.1.2.1). Catalysed by glycine hydroxymethyltransferase: SHMT1 (111167765), SHMT2 (111173847).
2) 5,10-Methylenetetrahydrofolate <=> 5,10-Methenyltetrahydrofolate. 5,10-Methylenetetrahydrofolate + NADP+ <=> 5,10-Methenyltetrahydrofolate + NADPH (R01220, EC 1.5.1.5). Catalysed by methylenetetrahydrofolate dehydrogenase (NADP+) / methenyltetrahydrofolate cyclohydrolase / formyltetrahydrofolate synthetase: MTHFD1 (111173070). Alternatively: 5,10-Methylenetetrahydrofolate + NAD+ <=> 5,10-Methenyltetrahydrofolate + NADH (R01218, EC 1.5.1.15). Catalysed by methylenetetrahydrofolate dehydrogenase(NAD+) / 5,10-methenyltetrahydrofolate cyclohydrolase: MTHFD2 (111169110), MTHFD2L (111187610).
3) 5,10-Methenyltetrahydrofolate <=> 10-Formyltetrahydrofolate. 5,10-Methenyltetrahydrofolate + H2O <=> 10-Formyltetrahydrofolate + H+ (R01655, EC 3.5.4.9). Catalysed by methylenetetrahydrofolate dehydrogenase (NADP+) / methenyltetrahydrofolate cyclohydrolase / formyltetrahydrofolate synthetase: MTHFD1; methylenetetrahydrofolate dehydrogenase(NAD+) / 5,10-methenyltetrahydrofolate cyclohydrolase: MTHFD2, MTHFD2L.
4) 10-Formyltetrahydrofolate <=> Tetrahydrofolate. Tetrahydrofolate + Formate + ATP <=> ADP + Orthophosphate + 10-Formyltetrahydrofolate (R00943, EC 6.3.4.3). Catalysed by methylenetetrahydrofolate dehydrogenase (NADP+) / methenyltetrahydrofolate cyclohydrolase / formyltetrahydrofolate synthetase: MTHFD1; monofunctional C1-tetrahydrofolate synthase, mitochondrial: MTHFD1L (111166931).

[Catecholamine biosynthesis, tyrosine => dopamine => noradrenaline => adrenaline (module M00042, complete in this genome)]
1) L-Tyrosine <=> 3,4-Dihydroxy-L-phenylalanine. L-Tyrosine + Oxygen <=> 3,4-Dihydroxy-L-phenylalanine + H2O (R00731, EC 1.14.18.1). Catalysed by tyrosinase: TYR (111184818). Alternatively: Tetrahydrobiopterin + L-Tyrosine + Oxygen <=> 3,4-Dihydroxy-L-phenylalanine + Dihydrobiopterin + H2O (R01815, EC 1.14.16.2). Catalysed by tyrosine 3-monooxygenase: TH (111184074).
2) 3,4-Dihydroxy-L-phenylalanine <=> Dopamine. 3,4-Dihydroxy-L-phenylalanine <=> Dopamine + CO2 (R02080, EC 4.1.1.28). Catalysed by aromatic-L-amino-acid/L-tryptophan decarboxylase: DDC (111184555).
3) Dopamine <=> L-Noradrenaline. Dopamine + 2 Ascorbate + Oxygen <=> L-Noradrenaline + 2 Monodehydroascorbate + H2O (R02535, EC 1.14.17.1). Catalysed by dopamine beta-monooxygenase: DBH (111177039).
4) L-Noradrenaline <=> L-Adrenaline. S-Adenosyl-L-methionine + L-Noradrenaline <=> S-Adenosyl-L-homocysteine + L-Adrenaline (R02533, EC 2.1.1.28). Catalysed by phenylethanolamine N-methyltransferase: PNMT (111166487).

[Coenzyme A biosynthesis, pantothenate => CoA (module M00120, complete in this genome)]
1) Pantothenate <=> D-4'-Phosphopantothenate. ATP + Pantothenate <=> ADP + D-4'-Phosphopantothenate (R03018, EC 2.7.1.33). Catalysed by type II pantothenate kinase: PANK1 (111172507), PANK2 (111184406), PANK3 (111185493).
2) D-4'-Phosphopantothenate <=> (R)-4'-Phosphopantothenoyl-L-cysteine. ATP + D-4'-Phosphopantothenate + L-Cysteine <=> AMP + Diphosphate + (R)-4'-Phosphopantothenoyl-L-cysteine (R04230, EC 6.3.2.51). Catalysed by phosphopantothenate---cysteine ligase (ATP): PPCS (111175676).
3) (R)-4'-Phosphopantothenoyl-L-cysteine <=> Pantetheine 4'-phosphate. (R)-4'-Phosphopantothenoyl-L-cysteine <=> Pantetheine 4'-phosphate + CO2 (R03269, EC 4.1.1.36). Catalysed by phosphopantothenoylcysteine decarboxylase: PPCDC (111177827).
4) Pantetheine 4'-phosphate <=> Dephospho-CoA. ATP + Pantetheine 4'-phosphate <=> Diphosphate + Dephospho-CoA (R03035, EC 2.7.7.3). Catalysed by phosphopantetheine adenylyltransferase / dephospho-CoA kinase: COASY (111166389).
5) Dephospho-CoA <=> CoA. ATP + Dephospho-CoA <=> ADP + CoA (R00130, EC 2.7.1.24). Catalysed by phosphopantetheine adenylyltransferase / dephospho-CoA kinase: COASY.

[Sphingosine biosynthesis (module M00099, complete in this genome)]
1) Palmitoyl-CoA <=> 3-Dehydrosphinganine. Palmitoyl-CoA + L-Serine <=> 3-Dehydrosphinganine + CoA + CO2 (R01281, EC 2.3.1.50). Catalysed by serine palmitoyltransferase: SPTLC1 (111167643), SPTLC2 (111176208), SPTLC3 (111185010).
2) 3-Dehydrosphinganine <=> Sphinganine. Sphinganine + NADP+ <=> 3-Dehydrosphinganine + NADPH + H+ (R02978, EC 1.1.1.102). Catalysed by 3-dehydrosphinganine reductase: KDSR (111180198).
3) Sphinganine <=> Dihydroceramide. Acyl-CoA + Sphinganine <=> CoA + Dihydroceramide (R06517, EC 2.3.1.291, 2.3.1.297, 2.3.1.298, 2.3.1.299). Catalysed by sphingoid base N-stearoyltransferase: CERS1 (111166519); sphingoid base N-palmitoyltransferase: CERS6 (111172828), CERS5 (111174012); very-long-chain ceramide synthase: CERS4 (111165990), CERS2 (111169745); very-long-chain ceramide synthase / ultra-long-chain ceramide synthase: CERS3 (111187344).
